Generated by homology with MetaCyc database (JunGeng/Microbiota-D3): oleate biosynthesis IV (anaerobic)
Organism: Ruminococcus champanellensis 18P13 = JCM 17042
3 reactions and 1 gene.

reaction | equation | compartment | EC | gene rule | PMID
(9Z)-3-oxo-octadec-9-enoyl-[acp] synthase | 7Z-hexadec-7-enoyl-ACPs + Malonyl-acyl-carrierprotein- + H+ => 9Z-3-oxo-octadec-9-enoyl-ACPs + Acyl carrier protein + CO2 | system | 2.3.1.179, 2.3.1.41 | RUM_RS10680 [WP_015559119.1] | 11566998
(5Z)-3-oxo-tetradec-5-enoyl-[acyl-carrier-protein] synthase | 3Z-dodec-3-enoyl-ACPs + Malonyl-acyl-carrierprotein- + H+ => 5Z-3-oxo-tetradec-5-enoyl-ACPs + Acyl carrier protein + CO2 | system | 2.3.1.179, 2.3.1.41 | RUM_RS10680 [WP_015559119.1] | 11566998
(7Z)-3-oxo-hexadec-7-enoyl-[acp] synthase | 5Z-tetradec-5-enoyl-ACPs + Malonyl-acyl-carrierprotein- + H+ => 7Z-3-oxo-hexadec-7-enoyl-ACPs + Acyl carrier protein + CO2 | system | 2.3.1.179, 2.3.1.41 | RUM_RS10680 [WP_015559119.1] | 11566998